A KEGG organism pathway
Organism: Mesorhizobium sp. Pch-S (Prokaryotes > Bacteria > Alphaproteobacteria > Mesorhizobium)
Projected from a reference pathway through KEGG orthologs, so not all of it need apply to this organism.

[Reaction sequence 1]
Step 1: alpha-D-Glucose => alpha-D-Glucose 6-phosphate. ATP + alpha-D-Glucose <=> ADP + alpha-D-Glucose 6-phosphate (R01786, EC 2.7.1.2). Catalysed by glucokinase: C1M53_10475.
Step 2: alpha-D-Glucose 6-phosphate <=> D-Fructose 6-phosphate (R13199, EC 5.3.1.9). Catalysed by glucose-6-phosphate isomerase: C1M53_09200.
Step 3: D-Fructose 6-phosphate => D-Fructose 1,6-bisphosphate. ATP + D-Fructose 6-phosphate <=> ADP + D-Fructose 1,6-bisphosphate (R00756, EC 2.7.1.11). Catalysed by ATP-dependent phosphofructokinase / diphosphate-dependent phosphofructokinase: C1M53_03050.
Step 4: D-Fructose 1,6-bisphosphate <=> Glycerone phosphate + D-Glyceraldehyde 3-phosphate (R01068, EC 4.1.2.13). Catalysed by fructose-bisphosphate aldolase, class I: C1M53_14595.
Step 5: Glycerone phosphate <=> D-Glyceraldehyde 3-phosphate. D-Glyceraldehyde 3-phosphate <=> Glycerone phosphate (R01015, EC 5.3.1.1). Catalysed by triosephosphate isomerase (TIM): C1M53_27110.
Step 6: D-Glyceraldehyde 3-phosphate <=> 3-Phospho-D-glyceroyl phosphate. D-Glyceraldehyde 3-phosphate + Orthophosphate + NAD+ <=> 3-Phospho-D-glyceroyl phosphate + NADH + H+ (R01061, EC 1.2.1.12). Catalysed by glyceraldehyde 3-phosphate dehydrogenase (phosphorylating): gap (C1M53_14615).
Step 7: 3-Phospho-D-glyceroyl phosphate <=> 3-Phospho-D-glycerate. ATP + 3-Phospho-D-glycerate <=> ADP + 3-Phospho-D-glyceroyl phosphate (R01512, EC 2.7.2.3). Catalysed by phosphoglycerate kinase: pgk (C1M53_14605).
Step 8: 3-Phospho-D-glycerate <=> 2-Phospho-D-glycerate. 2-Phospho-D-glycerate <=> 3-Phospho-D-glycerate (R01518, EC 5.4.2.11). Catalysed by 2,3-bisphosphoglycerate-dependent phosphoglycerate mutase: C1M53_10490; 2,3-bisphosphoglycerate-dependent phosphoglycerate mutase: C1M53_15335.
Step 9: 2-Phospho-D-glycerate <=> Phosphoenolpyruvate. 2-Phospho-D-glycerate <=> Phosphoenolpyruvate + H2O (R00658, EC 4.2.1.11). Catalysed by enolase 1/2/3: C1M53_27180.
Step 10: Phosphoenolpyruvate => Pyruvate. ATP + Pyruvate <=> ADP + Phosphoenolpyruvate (R00200, EC 2.7.1.40). Catalysed by pyruvate kinase: pyk (C1M53_14420).

[Reaction sequence 2]
Step 1: Pyruvate + Thiamin diphosphate => 2-(alpha-Hydroxyethyl)thiamine diphosphate. Pyruvate + Thiamin diphosphate <=> 2-(alpha-Hydroxyethyl)thiamine diphosphate + CO2 (R00014, EC 1.2.4.1). Catalysed by pyruvate dehydrogenase E1 component subunit alpha: pdhA (C1M53_27195); pyruvate dehydrogenase E1 component subunit beta: C1M53_27200.
Step 2: 2-(alpha-Hydroxyethyl)thiamine diphosphate + Enzyme N6-(lipoyl)lysine <=> [Dihydrolipoyllysine-residue acetyltransferase] S-acetyldihydrolipoyllysine + Thiamin diphosphate (R03270, EC 1.2.4.1). Catalysed by pyruvate dehydrogenase E1 component subunit alpha: pdhA; pyruvate dehydrogenase E1 component subunit beta: C1M53_27200.
Step 3: [Dihydrolipoyllysine-residue acetyltransferase] S-acetyldihydrolipoyllysine <=> Acetyl-CoA + Enzyme N6-(dihydrolipoyl)lysine. Acetyl-CoA + Enzyme N6-(dihydrolipoyl)lysine <=> CoA + [Dihydrolipoyllysine-residue acetyltransferase] S-acetyldihydrolipoyllysine (R02569, EC 2.3.1.12). Catalysed by pyruvate dehydrogenase E2 component (dihydrolipoyllysine-residue acetyltransferase): C1M53_03720, C1M53_27205.
* Alternative to steps 1-3: Pyruvate => Acetyl-CoA. Pyruvate + CoA + NAD+ <=> Acetyl-CoA + CO2 + NADH + H+ (R00209, EC 1.2.1.104). Catalysed by pyruvate dehydrogenase E1 component subunit alpha: pdhA; pyruvate dehydrogenase E1 component subunit beta: C1M53_27200; dihydrolipoyl dehydrogenase: lpdA (C1M53_11685), C1M53_11955, lpdA (C1M53_27215); pyruvate dehydrogenase E2 component (dihydrolipoyllysine-residue acetyltransferase): C1M53_03720, C1M53_27205.
Step 4: Enzyme N6-(dihydrolipoyl)lysine <=> Enzyme N6-(lipoyl)lysine. Enzyme N6-(dihydrolipoyl)lysine + NAD+ <=> Enzyme N6-(lipoyl)lysine + NADH + H+ (R07618, EC 1.8.1.4). Catalysed by dihydrolipoyl dehydrogenase: lpdA, C1M53_11955.

[Further reactions]
* Oxaloacetate => Phosphoenolpyruvate. ATP + Oxaloacetate <=> ADP + Phosphoenolpyruvate + CO2 (R00341, EC 4.1.1.49). Catalysed by phosphoenolpyruvate carboxykinase (ATP): C1M53_10035.
* alpha-D-Glucose <=> beta-D-Glucose (R01602, EC 5.1.3.3). Catalysed by aldose 1-epimerase: C1M53_24660, C1M53_30590.
* beta-D-Glucose => beta-D-Glucose 6-phosphate. ATP + beta-D-Glucose <=> ADP + beta-D-Glucose 6-phosphate (R01600, EC 2.7.1.2). Catalysed by glucokinase: C1M53_10475.
* alpha-D-Glucose 6-phosphate <=> beta-D-Glucose 6-phosphate (R02739, EC 5.3.1.9). Catalysed by glucose-6-phosphate isomerase: C1M53_09200.
* alpha-D-Glucose 6-phosphate <=> beta-D-Fructose 6-phosphate (R02740, EC 5.3.1.9). Catalysed by glucose-6-phosphate isomerase: C1M53_09200.
* D-Fructose 6-phosphate <=> D-Fructose 1,6-bisphosphate. Diphosphate + D-Fructose 6-phosphate <=> Orthophosphate + D-Fructose 1,6-bisphosphate (R00764, EC 2.7.1.90). Catalysed by ATP-dependent phosphofructokinase / diphosphate-dependent phosphofructokinase: C1M53_03050.
* Pyruvate <=> Phosphoenolpyruvate. ATP + Pyruvate + Orthophosphate <=> AMP + Phosphoenolpyruvate + Diphosphate (R00206, EC 2.7.9.1). Catalysed by pyruvate, orthophosphate dikinase: C1M53_01300.
* Acetate => Acetyl-CoA. ATP + Acetate + CoA <=> AMP + Diphosphate + Acetyl-CoA (R00235, EC 6.2.1.1). Catalysed by acetyl-CoA synthetase: acs (C1M53_12690), C1M53_16580.
* Acetaldehyde <=> Acetate. Acetaldehyde + NAD+ + H2O <=> Acetate + NADH + H+ (R00710, EC 1.2.1.3). Catalysed by aldehyde dehydrogenase (NAD+): C1M53_03060, C1M53_05335, C1M53_21185.
* Ethanol <=> Acetaldehyde. Ethanol + NAD+ <=> Acetaldehyde + NADH + H+ (R00754, EC 1.1.1.1). Catalysed by alcohol dehydrogenase: C1M53_29005; S-(hydroxymethyl)glutathione dehydrogenase / alcohol dehydrogenase: C1M53_18870; alcohol dehydrogenase, propanol-preferring: C1M53_16150, C1M53_29005.
* D-Glucose 1-phosphate <=> alpha-D-Glucose 6-phosphate (R00959, EC 5.4.2.2). Catalysed by phosphoglucomutase: C1M53_01060; phosphomannomutase / phosphoglucomutase: C1M53_01000.

The pathway described above: Glycolysis / Gluconeogenesis - Mesorhizobium sp. Pch-S
KEGG pathway mesp00010
Class: Metabolism > Carbohydrate metabolism

[Modules complete in this genome]
* Glycolysis, core module involving three-carbon compounds (M00002)
* Glycolysis (Embden-Meyerhof pathway), glucose => pyruvate (M00001)
* Pyruvate oxidation, pyruvate => acetyl-CoA (M00307)
